Path2Models BMID000000140932: Terpenoid backbone biosynthesis
Organism: Niastella koreensis (strain DSM 17620 / KACC 11465 / GR20-10)
25 reactions and 28 genes.
The model assigns no subsystems; reactions are grouped by the KEGG pathway of their KEGG reaction, so a group may be only a fragment of its pathway. Arrows are two-way because the pipeline did not curate directions.

reaction | equation | compartment | EC | gene rule | PMID
MNXR341_i: Acetyl-CoA:acetyl-CoA C-acetyltransferase | CoA + acetoacetyl-CoA(4-) <=> 2 acetyl-CoA(4-) | intracellular | 2.3.1.16, 2.3.1.9 | Niako_1583 | -
MNXR1819_i: 1-Deoxy-D-xylulose-5-phosphate pyruvate-lyase (carboxylating) | H(+) + pyruvate + D-glyceraldehyde 3-phosphate <=> CO(2) + 1-deoxy-D-xylulose 5-phosphate(2-) | intracellular | 2.2.1.7 | Niako_5699 or MetaCyc_GHC3_5760_MONOMER or MetaCyc_GHC3_6962_MONOMER | -
MNXR55296_i: ATP:(R)-5-diphosphomevalonate carboxy-lyase (adding ATP; isopentenyl-diphosphate-forming) | H(+) + CO(2) + ADP + Isopentenyl diphosphate + phosphate <=> ATP + (R)-Mevalonate-5-diphosphate | intracellular | 4.1.1.33 | - | -
MNXR55839_i: ATP:(R)-5-phosphomevalonate phosphotransferase | (R)-Mevalonate-5-diphosphate + ADP <=> H(+) + ATP + (R)-5-phosphonatomevalonate(3-) | intracellular | 2.7.4.2 | - | -
MNXR3507_i: ATP:(R)-mevalonate 5-phosphotransferase | H(+) + (R)-5-phosphonatomevalonate(3-) + ADP <=> ATP + (R)-mevalonate | intracellular | 2.7.1.36 | MetaCyc_GHC3_6755_MONOMER | -
MNXR2981_i: (R)-Mevalonate:NADP+ oxidoreductase (CoA acylating) | 2 H(+) + (3S)-3-hydroxy-3-methylglutaryl-CoA(5-) + 2 NADPH <=> CoA + (R)-mevalonate + 2 NADP(+) | intracellular | 1.1.1.34 | MetaCyc_GHC3_5497_MONOMER | -
MNXR14942_i: (R)-Mevalonate:NAD+ oxidoreductase (CoA-acetylating) | 2 H(+) + 2 NADH(2-) + (3S)-3-hydroxy-3-methylglutaryl-CoA(5-) <=> CoA + (R)-mevalonate + 2 NAD(+) | intracellular | 1.1.1.88 | MetaCyc_GHC3_5497_MONOMER | -
MNXR55241_i: R08210 | Dimethylallyl diphosphate + H2O + NAD(+) <=> H(+) + NADH(2-) + 1-hydroxy-2-methyl-2-(E)-butenyl 4-diphosphate | intracellular | 1.17.1.2 | Niako_0312 | -
MNXR57061_i: (E)-4-hydroxy-3-methylbut-2-en-1-yl-diphosphate:oxidized ferredoxin oxidoreductase (hydrating) | H(+) + 2-C-methyl-D-erythritol 2,4-cyclic diphosphate(2-) + 2 reduced ferredoxin <=> 2 oxidized ferredoxin + H2O + 1-hydroxy-2-methyl-2-(E)-butenyl 4-diphosphate | intracellular | 1.17.7.1 | Niako_6689 or MetaCyc_GHC3_6759_MONOMER | -
MNXR57608_i: dimethyallyl diphosphate:NADP+ oxidoreductase | Dimethylallyl diphosphate + H2O + NADP(+) <=> H(+) + NADPH + 1-hydroxy-2-methyl-2-(E)-butenyl 4-diphosphate | intracellular | 1.17.1.2 | Niako_0312 or MetaCyc_GHC3_315_MONOMER | -
MNXR57060_i: isopentenyl-diphosphate:NAD(P)+ oxidoreductase | H2O + NADP(+) + Isopentenyl diphosphate <=> H(+) + NADPH + 1-hydroxy-2-methyl-2-(E)-butenyl 4-diphosphate | intracellular | 1.17.1.2 | Niako_0312 or MetaCyc_GHC3_315_MONOMER | -
MNXR55660_i: isopentenyl-diphosphate:NAD+ oxidoreductase | H2O + NAD(+) + Isopentenyl diphosphate <=> H(+) + NADH(2-) + 1-hydroxy-2-methyl-2-(E)-butenyl 4-diphosphate | intracellular | 1.17.1.2 | Niako_0312 | -
MNXR1818_i: 1-Deoxy-D-xylulose-5-phosphate isomeroreductase | H(+) + NADPH + 1-deoxy-D-xylulose 5-phosphate(2-) <=> 2-C-methyl-D-erythritol 4-phosphate(2-) + NADP(+) | intracellular | 1.1.1.267 | Niako_0578 or MetaCyc_GHC3_585_MONOMER | -
MNXR3483_i: CTP: 2-C-Methyl-D-erythritol 4-phosphate cytidylyltransferase | H(+) + diphosphate(3-) + 4-CDP-2-C-methyl-D-erythritol(2-) <=> H(+) + 2-C-methyl-D-erythritol 4-phosphate(2-) + CTP(3-) | intracellular | 2.7.7.60 | Niako_4727 or MetaCyc_GHC3_4766_MONOMER | -
MNXR7098_i: 2-trans,6-trans-farnesol:NADP+ 1-oxidoreductase | H(+) + (2E,6E)-farnesal + NADPH <=> (2E,6E)-farnesol + NADP(+) | intracellular | 1.1.1.216 | - | -
MNXR56321_i: geranylgeranyl reductase | H(+) + Geranylgeranyl diphosphate + 3 NADPH <=> 3 NADP(+) + Phytyl diphosphate | intracellular | 1.3.1.83 | MetaCyc_GHC3_2904_MONOMER or MetaCyc_GHC3_6221_MONOMER | -
MNXR1102_i: ATP:4-(Cytidine 5'-diphospho)-2-C-methyl-D-erythritol 2-phosphotransferase | H(+) + 4-CDP-2-C-methyl-D-erythritol 2-phosphate + ADP <=> 4-CDP-2-C-methyl-D-erythritol(2-) + ATP | intracellular | 2.7.1.148 | Niako_4142 or MetaCyc_GHC3_4179_MONOMER | -
MNXR3474_i: 2-Phospho-4-(cytidine 5'-diphospho)-2-C-methyl-D-erythritol CMP-lyase (cyclizing) | 4-CDP-2-C-methyl-D-erythritol 2-phosphate <=> 2-C-methyl-D-erythritol 2,4-cyclic diphosphate(2-) + CMP | intracellular | 4.6.1.12 | Niako_6996 or MetaCyc_GHC3_7075_MONOMER | -
MNXR55657_i: Isopentenyl-diphosphate delta3-delta2-isomerase | Dimethylallyl diphosphate <=> Isopentenyl diphosphate | intracellular | 5.3.3.2 | Niako_6788 or MetaCyc_GHC3_6866_MONOMER | -
MNXR55238_i: GPPSYN-RXN | Dimethylallyl diphosphate + Isopentenyl diphosphate <=> Geranyl diphosphate + diphosphate(3-) | intracellular | 2.5.1.1, 2.5.1.10, 2.5.1.29 | Niako_0920 or MetaCyc_GHC3_928_MONOMER | -
MNXR55607_i: Geranyl-diphosphate:isopentenyl-diphosphate geranyltrans-transferase | Geranyl diphosphate + Isopentenyl diphosphate <=> diphosphate(3-) + Farnesyl diphosphate | intracellular | 2.5.1.1, 2.5.1.10, 2.5.1.29 | Niako_0920 or MetaCyc_GHC3_928_MONOMER | -
MNXR55990_i: (2E,6E)-farnesyl-diphosphate:isopentenyl-diphosphate cistransferase (adding 8 isopentenyl units) | Farnesyl diphosphate + 8 Isopentenyl diphosphate <=> 8 diphosphate(3-) + Undecaprenyl diphosphate | intracellular | 2.5.1.31 | Niako_6593 or MetaCyc_GHC3_6663_MONOMER | -
MNXR55435_i: trans,trans-Farnesyl-diphosphate:isopentenyl-diphosphate farnesyltranstransferase | Farnesyl diphosphate + Isopentenyl diphosphate <=> diphosphate(3-) + Geranylgeranyl diphosphate | intracellular | 2.5.1.29 | Niako_0920 | -
MNXR57009_i: (2E,6E)-farnesyl-diphosphate:isopentenyl-diphosphate farnesyltranstransferase (adding 4 isopentenyl units) | Farnesyl diphosphate + 4 Isopentenyl diphosphate <=> 4 diphosphate(3-) + all-trans-Heptaprenyl diphosphate | intracellular | 2.5.1.30 | Niako_1045 | -
MNXR55805_i: (2E,6E)-farnesyl-diphosphate:isopentenyl-diphosphate farnesyltranstransferase (adding 5 isopentenyl units) | Farnesyl diphosphate + 5 Isopentenyl diphosphate <=> 5 diphosphate(3-) + all-trans-Octaprenyl diphosphate | intracellular | 2.5.1.90 | Niako_5114 | -

Genes: Niako_1583, Niako_5699, MetaCyc_GHC3_5760_MONOMER, MetaCyc_GHC3_6962_MONOMER, Niako_0578, MetaCyc_GHC3_585_MONOMER, Niako_4727, MetaCyc_GHC3_4766_MONOMER, Niako_4142, MetaCyc_GHC3_4179_MONOMER, Niako_6996, MetaCyc_GHC3_7075_MONOMER, Niako_6689, MetaCyc_GHC3_6759_MONOMER, Niako_0312, MetaCyc_GHC3_315_MONOMER, Niako_6788, MetaCyc_GHC3_6866_MONOMER, Niako_0920, MetaCyc_GHC3_928_MONOMER, Niako_6593, MetaCyc_GHC3_6663_MONOMER, Niako_1045, Niako_5114, MetaCyc_GHC3_5497_MONOMER, MetaCyc_GHC3_6755_MONOMER, MetaCyc_GHC3_2904_MONOMER, MetaCyc_GHC3_6221_MONOMER